One subsystem of 1095772.3 (emmamglass/ProbioticsAndWomensHealth), a genome-scale metabolic model of Timonella senegalensis JC301: 6 reactions and 8 genes.
The model file names no subsystems; reactions are grouped by the subsystem or pathway that their identifiers have in BiGG, VMH, KEGG or MetaCyc, so a group may be only a fragment of its pathway.
Identifiers like net:Neut_0907 are KEGG genes, often of other species, which seem to stand in for this genome's matching genes.

1. Udp-N-Acetylmuramoyl-L-Alanyl-D-Glutamyl-L-Lysine:Alanyl-D-Alanine Ligase (Adp-Forming), EC 6.3.2.10
   UDP-N-acetylmuramoyl-L-alanyl-D-glutamyl-L-lysine + ATP + Ala-Ala <-> UDP-N-acetylmuramoyl-L-alanyl-D-glutamyl-L-lysyl-D-alanyl-D-alanine + ADP + Phosphate + H+  (cytosol)
   Genes: net:Neut_0907 or jde:Jden_1070

2. Undecaprenyl-diphosphate phosphohydrolase, EC 3.6.1.27
   Bactoprenyl diphosphate + H2O -> Phosphate + 2 H+ + Undecaprenylphosphate  (cytosol)
   Genes: asla:NCTC11923_00746 or cut:CUTER_10445 or jde:Jden_1194

3. Udpmurac(Oyl-L-Ala-D-Gamma-Glu-L-Lys-D-Ala-D-Ala):Undecaprenyl-Phosphate Phospho-N-Acetylmuramoyl-Pentapeptide-Transferase, EC 2.7.8.13
   UDPMurAc(oyl-L-Ala-D-gamma-Glu-L-Lys-D-Ala-D-Ala) + Undecaprenylphosphate <-> MurAc(oyl-L-Ala-D-gamma-Glu-L-Lys-D-Ala-D-Ala)-diphospho- undecaprenol + UMP  (cytosol)
   Genes: cceu:CBR64_16885

4. Udp-N-Acetylmuramoyl-L-Alanyl-Gamma-D-Glutamyl-Meso-2,6-Diaminopimeloyl-D-Alanyl-D-Alanine:Undecaprenyl-Phosphate Phospho-N-Acetylmuramoyl-Pentapeptide-Transferase, EC 2.7.8.13
   Undecaprenylphosphate + UDP-N-acetylmuramoyl-L-alanyl-D-glutamyl-6-carboxy-L-lysyl-D-alanyl- D-alanine <-> UMP + Undecaprenyl-diphospho-N-acetylmuramoyl-L-alanyl-D-glutamyl-meso-2-6-diaminopimeloyl-D-alanyl-D-alanine  (cytosol)
   Genes: cceu:CBR64_16885

5. Udp-N-Acetyl-D-Glucosamine:Undecaprenyl-Diphospho-N-Acetylmuramoyl-L-Alanyl-Gamma-D-Glutamyl-Meso-2,6-Diaminopimeloyl-D-Alanyl-D-Alanine 4-Beta-N-Acetylglucosaminlytransferase, EC 2.4.1.227
   Undecaprenyl-diphospho-N-acetylmuramoyl-L-alanyl-D-glutamyl-meso-2-6-diaminopimeloyl-D-alanyl-D-alanine + UDP-N-acetylglucosamine <-> Undecaprenyl-diphospho-N-acetylmuramoyl--N-acetylglucosamine-L-ala-D-glu-meso-2-6-diaminopimeloyl-D-ala-D-ala + UDP  (cytosol)
   Genes: jde:Jden_1074 or lxy:O159_16300

6. Udp-N-Acetyl-D-Glucosamine:N-Acetyl-Alpha-D-Muramyl(Oyl-L-Ala-Gamma-D-Glu-L-Lys-D-Ala-D-Ala)-Diphosphoundecaprenol 4-Beta-N-Acetylglucosaminlytransferase, EC 2.4.1.227
   MurAc(oyl-L-Ala-D-gamma-Glu-L-Lys-D-Ala-D-Ala)-diphospho- undecaprenol + UDP-N-acetylglucosamine <-> Undecaprenyl-diphospho-N-acetylmuramoyl-(N-acetylglucosamine)-L-alanyl-gamma-D-glutamyl-L-lysyl-D-alanyl-D-alanine + UDP  (cytosol)
   Genes: jde:Jden_1074 or lxy:O159_16300

Subsystem: Peptidoglycan biosynthesis